Butanoate metabolism in Burkholderia cepacia GG4
Subsystem of AGORA 1.03 Burkholderia cepacia GG4, a genome-scale metabolic model of Burkholderia cepacia GG4. It holds 16 reactions and 31 genes.

reaction | equation | compartment | EC | gene rule | PMID
R-3-R-3-Hydroxybutanoyloxy-butanoate hydroxybutanoylhydrolase | (R)-3-((R)-3-Hydroxybutanoyloxy)butanoate + Water <=> 2 (R)-3-hydroxybutyrate + proton | cytosol | - | g.23290.CDS.2787 | -
(R)-3-Hydroxybutanoate:NAD+ oxidoreductase | (R)-3-hydroxybutyrate + Nicotinamide adenine dinucleotide <=> acetoacetate + proton + Nicotinamide adenine dinucleotide - reduced | cytosol | 1.1.1.30 | (g.23290.CDS.2946 or g.23290.CDS.4484) or (g.23290.CDS.1562 or g.23290.CDS.2783 or g.23290.CDS.5370) | -
acyl-CoA dehydrogenase (hexanoyl-CoA) | proton + trans-Hex-2-enoyl-CoA + Nicotinamide adenine dinucleotide - reduced <=> Hexanoyl-CoA (n-C6:0CoA) + Nicotinamide adenine dinucleotide | cytosol | 1.3.1.44 | g.23290.CDS.3011 or g.23290.CDS.1094 or g.23290.CDS.4470 or g.23290.CDS.4729 | -
R R butanediol dehydrogenase | R R 2 3 Butanediol + Nicotinamide adenine dinucleotide <=> (R)-Acetoin + proton + Nicotinamide adenine dinucleotide - reduced | cytosol | 1.1.1.4 | g.23290.CDS.3971 | -
acetoin dehydrogenase complex | (R)-Acetoin + Coenzyme A + Nicotinamide adenine dinucleotide <=> acetaldehyde + Acetyl-CoA + proton + Nicotinamide adenine dinucleotide - reduced | cytosol | - | g.23290.CDS.1194 and g.23290.CDS.1180 and unknown gene and g.23290.CDS.1371 | -
Acetyl-CoA:butyrate-CoA transferase | Acetyl-CoA + butyrate => acetate + Butanoyl-CoA | cytosol | 2.8.3.8 | - | -
acyl-CoA dehydrogenase (butanoyl-CoA) | crotonoyl-CoA(4-) + proton + Nicotinamide adenine dinucleotide - reduced <=> Butanoyl-CoA + Nicotinamide adenine dinucleotide | cytosol | 1.3.1.44, 1.3.1.9, 1.3.99.2 | (g.23290.CDS.4470 or g.23290.CDS.1094 or g.23290.CDS.3011 or g.23290.CDS.4729) or (g.23290.CDS.4122 or g.23290.CDS.3500 or g.23290.CDS.4798 or g.23290.CDS.4531 or g.23290.CDS.5700 or g.23290.CDS.4738) | -
acyl-CoA dehydrogenase (butanoyl-CoA) | Butanoyl-CoA + Flavin adenine dinucleotide oxidized => crotonoyl-CoA(4-) + Flavin adenine dinucleotide reduced | cytosol | - | - | -
glutaryl-CoA dehydrogenase | Flavin adenine dinucleotide oxidized + glutaryl-CoA(5-) + proton => crotonoyl-CoA(4-) + carbon dioxide + Flavin adenine dinucleotide reduced | cytosol | - | g.23290.CDS.2293 | -
Hydroxymethylglutaryl-CoA lyase | Hydroxymethylglutaryl-CoA => acetoacetate + Acetyl-CoA | cytosol | 4.1.3.4 | g.23290.CDS.206 or g.23290.CDS.1146 | -
malate decarboxylating oxidoreductase (decarboxylating) | D-Malate + Nicotinamide adenine dinucleotide => carbon dioxide + Nicotinamide adenine dinucleotide - reduced + pyruvate | cytosol | 1.1.1.83 | (g.23290.CDS.5066 or g.23290.CDS.5040) and (g.23290.CDS.5066 or g.23290.CDS.5040) | -
acetoacetyl-CoA reductase reversible | Acetoacetyl-CoA + proton + Nicotinamide adenine dinucleotide phosphate - reduced => (S)-3-hydroxybutanoyl-CoA(4-) + Nicotinamide adenine dinucleotide phosphate | cytosol | - | g.23290.CDS.3427 or g.23290.CDS.3427 | -
(S)-3-Hydroxybutanoyl-coa[c] 3-epimerase | (S)-3-hydroxybutanoyl-CoA(4-) <=> (R)-3-hydroxybutanoyl-CoA(4-) | cytosol | - | (g.23290.CDS.1183 or g.23290.CDS.553 or g.23290.CDS.3946) or (g.23290.CDS.3946 or g.23290.CDS.553 or g.23290.CDS.1183) | -
(S,S)-Butane-2,3-diol:NAD+ oxidoreductase | (S,S)-2,3-Butanediol + Nicotinamide adenine dinucleotide <=> (S)-Acetoin + proton + Nicotinamide adenine dinucleotide - reduced | cytosol | - | g.23290.CDS.3971 | -
succinate-semialdehyde dehydrogenase (NAD), reversible | Water + Nicotinamide adenine dinucleotide + Succinic semialdehyde <=> 2 proton + Nicotinamide adenine dinucleotide - reduced + Succinate | cytosol | - | g.23290.CDS.5810 or g.23290.CDS.759 | -
succinate-semialdehyde dehydrogenase (NADP), reversible | Water + Nicotinamide adenine dinucleotide phosphate + Succinic semialdehyde <=> 2 proton + Nicotinamide adenine dinucleotide phosphate - reduced + Succinate | cytosol | - | g.23290.CDS.5810 or g.23290.CDS.759 | -

Genes: g.23290.CDS.2787, g.23290.CDS.1183, g.23290.CDS.553, g.23290.CDS.3946, g.23290.CDS.4470, g.23290.CDS.1094, g.23290.CDS.3011, g.23290.CDS.4729, g.23290.CDS.4122, g.23290.CDS.3500, g.23290.CDS.4798, g.23290.CDS.4531, g.23290.CDS.5700, g.23290.CDS.4738, g.23290.CDS.1194, g.23290.CDS.1180, g.23290.CDS.1371, g.23290.CDS.2946, g.23290.CDS.4484, g.23290.CDS.1562, g.23290.CDS.2783, g.23290.CDS.5370, g.23290.CDS.3971, g.23290.CDS.2293, g.23290.CDS.206, g.23290.CDS.1146, g.23290.CDS.5066, g.23290.CDS.5040, g.23290.CDS.3427, g.23290.CDS.5810, g.23290.CDS.759